De Novo Triacylglycerol Biosynthesis TG(20:0/13:0/a-25:0) (SMP0109106, PW110149)

Organism: Bos taurus
Category: Metabolic
Propagated by homology from PW034540

Reactions and transport:
1. NADH + Dihydroxyacetone phosphate + Hydrogen Ion => NAD + Glycerol 3-phosphate; catalyst: Glycerol-3-phosphate dehydrogenase [NAD(+)], cytoplasmic (GPD1)
2. Eicosanoyl-CoA + Glycerol 3-phosphate => Coenzyme A + LPA(20:0/0:0); catalyst: Dihydroxyacetone phosphate acyltransferase (GNPAT)
3. Transport: LPA(20:0/0:0) [Mitochondrial Outer Membrane] => LPA(20:0/0:0) [Endoplasmic Reticulum Membrane]
4. LPA(20:0/0:0) + Tridecanoyl-CoA => Coenzyme A + PA(20:0/13:0); catalyst: 1-acyl-sn-glycerol-3-phosphate acyltransferase alpha (AGPAT1)
5. Water + PA(20:0/13:0) => Phosphate + DG(20:0/13:0/0:0); catalyst: Lipin 1 (LPIN1)
6. Anteisopentacosanoyl-CoA + DG(20:0/13:0/0:0) => Coenzyme A + TG(20:0/13:0/a-25:0); catalyst: Diacylglycerol O-acyltransferase 1 (DGAT1)

Linked pathways:
Glycolysis via Dihydroxyacetone phosphate

Proteins:
Glycerol-3-phosphate dehydrogenase [NAD(+)], cytoplasmic (GPD1, Q5EA88); Dihydroxyacetone phosphate acyltransferase (GNPAT, A4IF87); Lipin 1 (LPIN1, E1BPE8); Diacylglycerol O-acyltransferase 1 (DGAT1, Q8MK44); 1-acyl-sn-glycerol-3-phosphate acyltransferase alpha (AGPAT1, Q95JH2)

Metabolites:
Anteisopentacosanoyl-CoA; Coenzyme A; DG(20:0/13:0/0:0); Dihydroxyacetone phosphate; Eicosanoyl-CoA; Glycerol 3-phosphate; Hydrogen Ion; LPA(20:0/0:0); NAD; NADH; PA(20:0/13:0); Phosphate; TG(20:0/13:0/a-25:0); Tridecanoyl-CoA; Water

Summary:
A triglyceride (TG, triacylglycerol, TAG, or triacylglyceride) is an ester derived from glycerol and three fatty acids. Triglycerides are the main constituents of body fat in humans and other animals, as well as vegetable fat. They are also present in the blood to enable the bidirectional transference of adipose fat and blood glucose from the liver, and are a major component of human skin oils (Wikipedia). De novo biosynthesis of triglycerides is also known as the phosphatidic acid pathway, and it is mainly associated with the liver and adipose tissue. All membrane-localized enzymes are coloured dark green in the image. First, dihydroxyacetone phosphate (or glycerone phosphate) from glycolysis is used by the cytosolic enzyme glycerol-3-phosphate dehydrogenase [NAD(+)] to synthesize sn-glycerol 3-phosphate. Second, the mitochondrial outer membrane enzyme glycerol-3-phosphate acyltransferase esterifies an acyl-group to the sn-1 position of sn-glycerol 3-phosphate to form 1-acyl-sn-glycerol 3-phosphate (lysophosphatidic acid or LPA). The next three steps are localized to the endoplasmic reticulum membrane. The enzyme 1-acyl-sn-glycerol-3-phosphate acyltransferase converts LPA into phosphatidic acid (1,2-diacyl-sn-glycerol 3-phosphate) by esterifying an acyl-group to the sn-2 position of the glycerol backbone. Next, magnesium-dependent phosphatidate phosphatase catalyzes the conversion of phosphatidic acid into diacylglycerol. Last, the enzyme diacylglycerol O-acyltransferase synthesizes triacylglycerol from diacylglycerol and a fatty acyl-CoA.

References:
PMID 8944226